Biotin metabolism in Lactiplantibacillus plantarum WCFS1
Subsystem of LPL_RA1 (Devlin-Moyer/macaw), a genome-scale metabolic model of Lactiplantibacillus plantarum WCFS1. It holds 9 reactions and 12 genes.

- ATP + Biotin <-> Diphosphate + Biotinyl-5'-AMP in the system. biotin:CoA ligase (AMP-forming); (EC 6.2.1.11, 6.3.4.9, 6.3.4.10, 6.3.4.11), encoded by lp_0854 or lp_0337.
- Malonyl-[acyl-carrier protein] + Malonyl-[acp] methyl ester <-> CO2 + Acyl-carrier protein + 3-Ketoglutaryl-[acp] methyl ester in the system. malonyl-[acyl-carrier protein]-methyl-ester:malonyl-[acyl-carrier protein]  C-acyltransferase (EC 2.3.1.41, 2.3.1.179), encoded by lp_1675.
- Malonyl-[acyl-carrier protein] + Glutaryl-[acp] methyl ester <-> CO2 + Acyl-carrier protein + 3-Ketopimeloyl-[acp] methyl ester in the system. glutaryl-[acp]-methyl-ester:malonyl-[acyl-carrier protein] C-acyltransferase (decarboxylating) (EC 2.3.1.41, 2.3.1.179), encoded by lp_1675.
- NADPH + H+ + 3-Ketopimeloyl-[acp] methyl ester <-> NADP+ + 3-Hydroxypimeloyl-[acp] methyl ester in the system. 3-hydroxypimeloyl-[acp]-methyl-ester:NADP+ oxidoreductase (EC 1.1.1.100), encoded by lp_1674 or lp_3033 or lp_3500 or lp_3045 or lp_2764 or lp_3110 or lp_0159.
- 3-Hydroxypimeloyl-[acp] methyl ester -> H2O + Enoylpimeloyl-[acp] methyl ester in the system. 3-hydroxypimeloyl-[acp]-methyl-ester hydro-lyase (EC 4.2.1.59), encoded by lp_1670.
- NADPH + H+ + Enoylpimeloyl-[acp] methyl ester <-> NADP+ + Pimeloyl-[acyl-carrier protein] methyl ester in the system. pimelyl-[acyl-carrier protein]-methyl-ester:NADP+ oxidoreductase (EC 1.3.1.10), encoded by lp_1681.
- NADPH + H+ + 3-Ketoglutaryl-[acp] methyl ester <-> NADP+ + 3-Hydroxyglutaryl-[acp] methyl ester in the system. 3-hydroxyglutaryl-[acp]-methyl-ester:NADP+ oxidoreductase (EC 1.1.1.100), encoded by lp_1674 or lp_3033 or lp_3500 or lp_3045 or lp_2764 or lp_3110 or lp_0159.
- 3-Hydroxyglutaryl-[acp] methyl ester <-> H2O + Enoylglutaryl-[acp] methyl ester in the system. 3-hydroxyglutaryl-[acp]-methyl-ester hydro-lyase (EC 4.2.1.59), encoded by lp_1670.
- NADPH + H+ + Enoylglutaryl-[acp] methyl ester <-> NADP+ + Glutaryl-[acp] methyl ester in the system. glutaryl-[acp]-methyl-ester:NADP+ oxidoreductase (EC 1.3.1.10), encoded by lp_1681.